A KEGG organism pathway
Organism: Salmonella enterica subsp. enterica serovar Typhimurium UK-1 (Prokaryotes > Bacteria > Enterobacteria > Salmonella) (part 7 of 10)
Projected from a reference pathway through KEGG orthologs, so not all of it need apply to this organism.

Further reactions
Ubiquinone + NADH + H+ => Ubiquinol + NAD+. Ubiquinone + NADH + H+ + 4 H+ <=> Ubiquinol + NAD+ + 4 H+ (R11945, EC 7.1.1.2). Catalysed by NADH-quinone oxidoreductase subunit A: nuoA (STMUK_2358); NADH-quinone oxidoreductase subunit B: nuoB (STMUK_2357); NADH-quinone oxidoreductase subunit E: nuoE (STMUK_2355); NADH-quinone oxidoreductase subunit F: nuoF (STMUK_2354); NADH-quinone oxidoreductase subunit G: nuoG (STMUK_2353); NADH-quinone oxidoreductase subunit H: nuoH (STMUK_2352); NADH-quinone oxidoreductase subunit I: nuoI (STMUK_2351); NADH-quinone oxidoreductase subunit J: nuoJ (STMUK_2350); NADH-quinone oxidoreductase subunit K: nuoK (STMUK_2349); NADH-quinone oxidoreductase subunit L: nuoL (STMUK_2348); NADH-quinone oxidoreductase subunit M: nuoM (STMUK_2347); NADH-quinone oxidoreductase subunit N: nuoN (STMUK_2346); NADH-quinone oxidoreductase subunit C/D: nuoC (STMUK_2356).
D-Ribose 5-phosphate <=> 5-Phospho-alpha-D-ribose 1-diphosphate. ATP + D-Ribose 5-phosphate <=> AMP + 5-Phospho-alpha-D-ribose 1-diphosphate (R01049, EC 2.7.6.1). Catalysed by ribose-phosphate pyrophosphokinase: prsA (STMUK_1752).
2-Oxoadipate <=> Glutaryl-CoA. 2-Oxoadipate + CoA + NAD+ <=> Glutaryl-CoA + CO2 + NADH + H+ (R01933, EC 1.2.1.-). Catalysed by dihydrolipoyl dehydrogenase: lpdA; 2-oxoglutarate dehydrogenase E2 component (dihydrolipoamide succinyltransferase): sucB.
Malonyl-[acyl-carrier protein] + Hexadecanoyl-[acp] <=> 3-Oxostearoyl-[acp]. Hexadecanoyl-[acp] + Malonyl-[acyl-carrier protein] <=> 3-Oxostearoyl-[acp] + Acyl-carrier protein + CO2 (R07762, EC 2.3.1.179, 2.3.1.41). Catalysed by 3-oxoacyl-[acyl-carrier-protein] synthase I: fabB; 3-oxoacyl-[acyl-carrier-protein] synthase II: fabF.
3-Oxostearoyl-[acp] <=> (3R)-3-Hydroxyoctadecanoyl-[acyl-carrier protein]. 3-Oxostearoyl-[acp] + NADPH + H+ <=> (3R)-3-Hydroxyoctadecanoyl-[acyl-carrier protein] + NADP+ (R07763, EC 1.1.1.100). Catalysed by 3-oxoacyl-[acyl-carrier protein] reductase: fabG.
(3R)-3-Hydroxyoctadecanoyl-[acyl-carrier protein] <=> (2E)-Octadecenoyl-[acp]. (3R)-3-Hydroxyoctadecanoyl-[acyl-carrier protein] <=> (2E)-Octadecenoyl-[acp] + H2O (R07764, EC 2.3.1.-, 4.2.1.-). Catalysed by 3-hydroxyacyl-[acyl-carrier-protein] dehydratase: fabZ.
(2E)-Octadecenoyl-[acp] <=> Octadecanoyl-[acyl-carrier protein]. (2E)-Octadecenoyl-[acp] + NADH + H+ <=> Octadecanoyl-[acyl-carrier protein] + NAD+ (R07765, EC 1.3.1.9). Catalysed by enoyl-[acyl-carrier protein] reductase I: fabI.
Octanoic acid <=> [Lipoyl-carrier protein E2]-N6-octanoyl-L-lysine. ATP + Octanoic acid + Lipoyl-carrier protein E2 <=> [Lipoyl-carrier protein E2]-N6-octanoyl-L-lysine + AMP + Diphosphate (R12429, EC 6.3.1.20). Catalysed by lipoate---protein ligase: lplA (STMUK_4563).
Retinol <=> Retinal. Retinol + NAD+ <=> Retinal + NADH + H+ (R02124, EC 1.1.1.1). Catalysed by alcohol dehydrogenase: STMUK_4029; S-(hydroxymethyl)glutathione dehydrogenase / alcohol dehydrogenase: STMUK_1596; alcohol dehydrogenase, propanol-preferring: adhA (STMUK_1536).
CoA <=> Acyl-carrier protein. CoA + Apo-[acyl-carrier protein] <=> Adenosine 3',5'-bisphosphate + Acyl-carrier protein (R01625, EC 2.7.8.7, 2.7.8.-). Catalysed by holo-[acyl-carrier protein] synthase: acpS (STMUK_2609); enterobactin synthetase component D / holo-[acyl-carrier protein] synthase: entD (STMUK_0589); 4'-phosphopantetheinyl transferase: acpT (STMUK_3568).
Acyl-carrier protein <=> Pantetheine 4'-phosphate. Acyl-carrier protein + H2O <=> Pantetheine 4'-phosphate + Apo-[acyl-carrier protein] (R01623, EC 3.1.4.14). Catalysed by acyl carrier protein phosphodiesterase: yajB (STMUK_0409).
Pantetheine 4'-phosphate <=> Dephospho-CoA. Dephospho-CoA + H2O <=> Pantetheine 4'-phosphate + AMP (R03036, EC 3.6.1.9). Catalysed by nucleoside triphosphate diphosphatase: mazG (STMUK_2943).
Acetoacetyl-CoA <=> Acetoacetate. Acetoacetyl-CoA + Acetate <=> Acetoacetate + Acetyl-CoA (R01359, EC 2.8.3.8). Catalysed by acetate CoA-transferase: ydiF (STMUK_1324).
(S)-3-Hydroxybutanoyl-CoA <=> (R)-3-Hydroxybutanoyl-CoA (R03276, EC 5.1.2.3). Catalysed by 3-hydroxyacyl-CoA dehydrogenase / enoyl-CoA hydratase / 3-hydroxybutyryl-CoA epimerase: fadJ; 3-hydroxyacyl-CoA dehydrogenase / enoyl-CoA hydratase / 3-hydroxybutyryl-CoA epimerase / enoyl-CoA isomerase: fadB.
3-Oxopropanoate <=> beta-Alanine. beta-Alanine + 2-Oxoglutarate <=> 3-Oxopropanoate + L-Glutamate (R00908, EC 2.6.1.19). Catalysed by 4-aminobutyrate aminotransferase / (S)-3-amino-2-methylpropionate transaminase / 5-aminovalerate transaminase: gabT.
Propanoyl-CoA <=> Propanoyl phosphate. Propanoyl-CoA + Orthophosphate <=> Propanoyl phosphate + CoA (R00921, EC 2.3.1.222, 2.3.1.8). Catalysed by phosphate acetyltransferase: pta; phosphate propanoyltransferase: pduL (STMUK_2077).
Propanoyl-CoA <=> 2-Methylacetoacetyl-CoA. Propanoyl-CoA + Acetyl-CoA <=> CoA + 2-Methylacetoacetyl-CoA (R00927, EC 2.3.1.16). Catalysed by acetyl-CoA acyltransferase: fadI, fadA.
2,5-Dichloro-4-oxohex-2-enedioate <=> 2,5-Dichloro-carboxymethylenebut-2-en-4-olide. 2,5-Dichloro-carboxymethylenebut-2-en-4-olide + H2O <=> 2,5-Dichloro-4-oxohex-2-enedioate (R06835, EC 3.1.1.45). Catalysed by carboxymethylenebutenolidase: dlhH (STMUK_3952).
Fumarate <=> L-Aspartate. L-Aspartate <=> Fumarate + Ammonia (R00490, EC 4.3.1.1). Catalysed by aspartate ammonia-lyase: aspA (STMUK_4311).
L-Glutamate <=> L-Glutamine. L-Glutamine + H2O <=> L-Glutamate + Ammonia (R00256, EC 3.5.1.2, 6.3.5.5). Catalysed by glutaminase: yneH (STMUK_1490); carbamoyl-phosphate synthase large subunit: carB; carbamoyl-phosphate synthase small subunit: carA.
2-Oxoglutaramate <=> 2-Oxoglutarate. 2-Oxoglutaramate + H2O <=> 2-Oxoglutarate + Ammonia (R00269, EC 3.5.1.3). Catalysed by omega-amidase: yafV (STMUK_0314).
L-Glutamate <=> D-Glutamate (R00260, EC 5.1.1.3). Catalysed by glutamate racemase: murI (STMUK_4115).
2-Oxoglutarate <=> L-Glutamate. 2 L-Glutamate + NADP+ <=> L-Glutamine + 2-Oxoglutarate + NADPH + H+ (R00114, EC 1.4.1.13). Catalysed by glutamate synthase (NADPH) large chain: gltB; glutamate synthase (NADPH) small chain: gltD.
L-Glutamate <=> (S)-1-Pyrroline-5-carboxylate. (S)-1-Pyrroline-5-carboxylate + NAD+ + 2 H2O <=> L-Glutamate + NADH + H+ (R00707, EC 1.2.1.88). Catalysed by RHH-type transcriptional regulator, proline utilization regulon repressor / proline dehydrogenase / delta 1-pyrroline-5-carboxylate dehydrogenase: STMUK_1092.
2-Oxoglutarate <=> L-Glutamate. L-Glutamate + NAD+ + H2O <=> 2-Oxoglutarate + Ammonia + NADH + H+ (R00243, EC 1.4.1.3). Catalysed by glutamate dehydrogenase (NAD(P)+): STMUK_1767.
Glyoxylate <=> 2-Hydroxy-3-oxopropanoate. 2 Glyoxylate <=> 2-Hydroxy-3-oxopropanoate + CO2 (R00013, EC 4.1.1.47). Catalysed by tartronate-semialdehyde synthase: gcl (STMUK_0524).
2-Hydroxy-3-oxopropanoate <=> 2-Dehydro-3-deoxy-D-glucarate. 2-Hydroxy-3-oxopropanoate + Pyruvate <=> 2-Dehydro-3-deoxy-D-glucarate (R03277, EC 4.1.2.20). Catalysed by 2-dehydro-3-deoxyglucarate aldolase: garL (STMUK_3237).
Glyoxylate <=> Glycolate. Glycolate + NADP+ <=> Glyoxylate + NADPH + H+ (R00465, EC 1.1.1.79). Catalysed by glyoxylate/hydroxypyruvate/2-ketogluconate reductase: yiaE; glyoxylate/hydroxypyruvate reductase: ycdW.
(4R)-4-Hydroxy-2-oxoglutarate <=> L-erythro-4-Hydroxyglutamate. L-erythro-4-Hydroxyglutamate + 2-Oxoglutarate <=> (4R)-4-Hydroxy-2-oxoglutarate + L-Glutamate (R05052, EC 2.6.1.1). Catalysed by aspartate aminotransferase: aspC.
L-erythro-4-Hydroxyglutamate <=> L-1-Pyrroline-3-hydroxy-5-carboxylate. L-1-Pyrroline-3-hydroxy-5-carboxylate + NAD+ + 2 H2O <=> L-erythro-4-Hydroxyglutamate + NADH + H+ (R04444, EC 1.2.1.88). Catalysed by RHH-type transcriptional regulator, proline utilization regulon repressor / proline dehydrogenase / delta 1-pyrroline-5-carboxylate dehydrogenase: STMUK_1092.
L-erythro-4-Hydroxyglutamate <=> L-1-Pyrroline-3-hydroxy-5-carboxylate. L-1-Pyrroline-3-hydroxy-5-carboxylate + NADP+ + 2 H2O <=> L-erythro-4-Hydroxyglutamate + NADPH + H+ (R04445, EC 1.2.1.88). Catalysed by RHH-type transcriptional regulator, proline utilization regulon repressor / proline dehydrogenase / delta 1-pyrroline-5-carboxylate dehydrogenase: STMUK_1092.
L-erythro-4-Hydroxyglutamate <=> L-4-Hydroxyglutamate semialdehyde. L-erythro-4-Hydroxyglutamate + NADH + H+ <=> L-4-Hydroxyglutamate semialdehyde + NAD+ + H2O (R05051, EC 1.2.1.88). Catalysed by RHH-type transcriptional regulator, proline utilization regulon repressor / proline dehydrogenase / delta 1-pyrroline-5-carboxylate dehydrogenase: STMUK_1092.
Pyridoxine <=> Pyridoxine phosphate. ATP + Pyridoxine <=> ADP + Pyridoxine phosphate (R01909, EC 2.7.1.35). Catalysed by pyridoxine kinase: pdxY (STMUK_1416), pdxK (STMUK_2467).
Hydroxypyruvate <=> 2-Hydroxy-3-oxopropanoate (R01394, EC 5.3.1.22). Catalysed by hydroxypyruvate isomerase: gip (STMUK_0525).
Glycine <=> L-2-Amino-3-oxobutanoic acid. Acetyl-CoA + Glycine <=> CoA + L-2-Amino-3-oxobutanoic acid (R00371, EC 2.3.1.29). Catalysed by glycine C-acetyltransferase: kbl (STMUK_3695).
Glycine <=> L-Threonine. L-Threonine <=> Glycine + Acetaldehyde (R00751, EC 4.1.2.48). Catalysed by threonine aldolase: ltaA (STMUK_0902).
L-Threonine <=> L-2-Amino-3-oxobutanoic acid. L-Threonine + NAD+ <=> L-2-Amino-3-oxobutanoic acid + NADH + H+ (R01465, EC 1.1.1.103). Catalysed by threonine 3-dehydrogenase: tdh (STMUK_3694).
Ammonia <=> Hydroxylamine. Ammonia + NAD+ + H2O <=> Hydroxylamine + NADH + H+ (R00143, EC 1.7.99.1). Catalysed by hydroxylamine reductase: hcp (STMUK_0905).
Ammonia <=> Carbamoyl phosphate. ATP + Ammonia + HCO3- <=> ADP + Carbamoyl phosphate + H2O (R00150, EC 2.7.2.2). Catalysed by carbamate kinase: arcC (STMUK_0539), STMUK_4452.
Carbamoyl phosphate + Oxamate <=> Oxalureate. Carbamoyl phosphate + Oxamate <=> Orthophosphate + Oxalureate (R02937, EC 2.1.3.5). Catalysed by oxamate carbamoyltransferase subunit AllF: fdrA (STMUK_0536).
L-Aspartate <=> D-Aspartate (R00491, EC 5.1.1.13). Catalysed by aspartate racemase: STMUK_4497.
Pyruvate <=> (S)-Lactate. (S)-Lactate + 2 Ferricytochrome c <=> Pyruvate + 2 Ferrocytochrome c + 2 H+ (R00196, EC 1.1.2.3). Catalysed by L-lactate dehydrogenase (cytochrome): lldD (STMUK_3680).
Acetate <=> Acetyl adenylate. ATP + Acetate <=> Diphosphate + Acetyl adenylate (R00316, EC 6.2.1.1). Catalysed by acetyl-CoA synthetase: acs.
Acetyl adenylate <=> Acetyl-CoA. Acetyl adenylate + CoA <=> AMP + Acetyl-CoA (R00236, EC 6.2.1.1). Catalysed by acetyl-CoA synthetase: acs.
Acetaldehyde <=> Acetate. Acetaldehyde + NADP+ + H2O <=> Acetate + NADPH + H+ (R00711, EC 1.2.1.-). Catalysed by aldehyde dehydrogenase: aldB (STMUK_3666).
Acetaldehyde <=> Phosphonoacetaldehyde. Phosphonoacetaldehyde + H2O <=> Acetaldehyde + Orthophosphate (R00747, EC 3.11.1.1). Catalysed by phosphonoacetaldehyde hydrolase: phnX (STMUK_0438).
Acetyl phosphate <=> Acetate. Acetyl phosphate + H2O <=> Acetate + Orthophosphate (R00317, EC 3.6.1.7). Catalysed by acylphosphatase: yccX (STMUK_1052).
Pyruvate <=> Acetyl-CoA. Acetyl-CoA + Formate <=> CoA + Pyruvate (R00212, EC 2.3.1.54). Catalysed by formate C-acetyltransferase: pflB (STMUK_0939), tdcE (STMUK_3230).
Pyruvate <=> (R)-Lactate. (R)-Lactate + NAD+ <=> Pyruvate + NADH + H+ (R00704, EC 1.1.1.28). Catalysed by D-lactate dehydrogenase (quinone): dld (STMUK_2197); D-lactate dehydrogenase: ldhA (STMUK_1616).
Pyruvate <=> L-Cysteine. L-Cysteine + H2O <=> Hydrogen sulfide + Pyruvate + Ammonia (R00782, EC 4.4.1.13). Catalysed by cysteine-S-conjugate beta-lyase: metC; cysteine-S-conjugate beta-lyase: STMUK_1526.
L-Cystine <=> Thiocysteine. L-Cystine + H2O <=> Pyruvate + Ammonia + Thiocysteine (R02408, EC 4.4.1.13). Catalysed by cysteine-S-conjugate beta-lyase: metC; cysteine-S-conjugate beta-lyase: STMUK_1526.
L-Cysteate <=> 3-Sulfopyruvate. L-Cysteate + 2-Oxoglutarate <=> 3-Sulfopyruvate + L-Glutamate (R02433, EC 2.6.1.1). Catalysed by aspartate aminotransferase: aspC.
D-Alanine <=> D-Alanyl-D-alanine. ATP + 2 D-Alanine <=> ADP + Orthophosphate + D-Alanyl-D-alanine (R01150, EC 6.3.2.4). Catalysed by D-alanine-D-alanine ligase: ddl (STMUK_0132), ddl (STMUK_0386).
Pyruvate <=> Mercaptopyruvate. Mercaptopyruvate + Thioredoxin <=> Hydrogen sulfide + Pyruvate + Thioredoxin disulfide (R03105, EC 2.8.1.2). Catalysed by thiosulfate/3-mercaptopyruvate sulfurtransferase: sseA (STMUK_2565).
L-Cysteine <=> D-Cysteine (R00903, EC 5.1.1.10). Catalysed by amino-acid racemase: ygeA.
D-Cysteine <=> Pyruvate. D-Cysteine + H2O <=> Hydrogen sulfide + Ammonia + Pyruvate (R01874, EC 4.4.1.15). Catalysed by D-cysteine desulfhydrase: yedO (STMUK_1932).
Pyruvate <=> Acetate. Pyruvate + Ubiquinone + H2O <=> Acetate + Ubiquinol + CO2 (R03145, EC 1.2.5.1). Catalysed by pyruvate dehydrogenase (quinone): poxB (STMUK_0903).
3-Sulfinylpyruvate <=> 3-Sulfino-L-alanine. 3-Sulfino-L-alanine + 2-Oxoglutarate <=> 3-Sulfinylpyruvate + L-Glutamate (R02619, EC 2.6.1.1). Catalysed by aspartate aminotransferase: aspC.
L-Cysteine + [Enzyme]-cysteine <=> [Enzyme]-S-sulfanylcysteine. [Enzyme]-cysteine + L-Cysteine <=> [Enzyme]-S-sulfanylcysteine + L-Alanine (R07460, EC 2.8.1.7). Catalysed by cysteine desulfurase: nifS (STMUK_2575).
Pyruvate <=> (R)-Lactate. (R)-Lactate + Quinone <=> Pyruvate + Hydroquinone (R11591, EC 1.1.5.12). Catalysed by D-lactate dehydrogenase (quinone): dld.
Mercaptopyruvate <=> L-Cysteine. L-Cysteine + 2-Oxoglutarate <=> Mercaptopyruvate + Glutamate (R00896, EC 2.6.1.1). Catalysed by aspartate aminotransferase: aspC.
Methylglyoxal <=> Hydroxyacetone. Methylglyoxal + NADPH + H+ <=> Hydroxyacetone + NADP+ (R02528, EC 1.1.1.-). Catalysed by NADP-dependent alcohol dehydrogenase: yqhD (STMUK_3152).
Phosphoenolpyruvate <=> Pyruvate. Nucleoside triphosphate + Pyruvate <=> NDP + Phosphoenolpyruvate (R02320, EC 2.7.1.40). Catalysed by pyruvate kinase: pykF, pykA.
Oxaloacetate <=> L-Aspartate. L-Aspartate + H2O + Oxygen <=> Oxaloacetate + Ammonia + Hydrogen peroxide (R00357, EC 1.4.3.16). Catalysed by L-aspartate oxidase: nadB.
Oxaloacetate <=> Pyruvate. Oxaloacetate + 2 Sodium cation <=> Pyruvate + CO2 + 2 Sodium cation (R12212, EC 7.2.4.2). Catalysed by oxaloacetate decarboxylase (Na+ extruding) subunit alpha: STMUK_0056, oadA (STMUK_3338); oxaloacetate decarboxylase (Na+ extruding) subunit gamma: STMUK_0057, dcoC (STMUK_0772), oadG (STMUK_3339); carboxybiotin decarboxylase: STMUK_0055, STMUK_0773, oadB (STMUK_3337).
L-Threonine <=> L-Threonine O-3-phosphate. L-Threonine + ATP <=> L-Threonine O-3-phosphate + ADP (R06531, EC 2.7.1.177). Catalysed by L-threonine kinase: pduX (STMUK_2088).
L-Threonine O-3-phosphate <=> D-1-Aminopropan-2-ol O-phosphate. L-Threonine O-3-phosphate <=> D-1-Aminopropan-2-ol O-phosphate + CO2 (R06530, EC 4.1.1.81). Catalysed by threonine-phosphate decarboxylase: cobD (STMUK_0649).
2-Oxoglutarate <=> Succinyl-CoA. 2-Oxoglutarate + CoA + NAD+ <=> Succinyl-CoA + CO2 + NADH + H+ (R08549, EC 1.2.1.105). Catalysed by 2-oxoglutarate dehydrogenase E1 component: sucA; dihydrolipoyl dehydrogenase: lpdA; 2-oxoglutarate dehydrogenase E2 component (dihydrolipoamide succinyltransferase): sucB.
D-Glutamate <=> D-Glutamine. D-Glutamine + H2O <=> D-Glutamate + Ammonia (R01579, EC 3.5.1.2). Catalysed by glutaminase: yneH.
L-Glutamine <=> D-Glutamine (R00579, EC 5.1.1.10). Catalysed by amino-acid racemase: ygeA.
(3S)-Citramalyl-CoA <=> Itaconyl-CoA. (3S)-Citramalyl-CoA <=> Itaconyl-CoA + H2O (R02491, EC 4.2.1.56). Catalysed by itaconyl-CoA hydratase: STMUK_3107.
Succinate semialdehyde <=> 2,4-Dihydroxyhept-2-enedioate. Succinate semialdehyde + Pyruvate <=> 2,4-Dihydroxyhept-2-enedioate (R01647, EC 4.1.2.52). Catalysed by 4-hydroxy-2-oxoheptanedioate aldolase: hpaI (STMUK_1075).
4-Hydroxybutanoic acid <=> Succinate semialdehyde. 4-Hydroxybutanoic acid + NAD+ <=> Succinate semialdehyde + NADH + H+ (R01644, EC 1.1.1.61). Catalysed by 4-hydroxybutyrate dehydrogenase / sulfolactaldehyde 3-reductase: yihU.
2-Methylpropanoyl-CoA <=> 2-Methylprop-2-enoyl-CoA. 2-Methylpropanoyl-CoA + Acceptor <=> 2-Methylprop-2-enoyl-CoA + Reduced acceptor (R02661, EC 1.3.8.7). Catalysed by acyl-CoA dehydrogenase: STMUK_0863.
2-Methylprop-2-enoyl-CoA <=> (S)-3-Hydroxyisobutyryl-CoA. 2-Methylprop-2-enoyl-CoA + H2O <=> (S)-3-Hydroxyisobutyryl-CoA (R04224, EC 4.2.1.17). Catalysed by 3-hydroxyacyl-CoA dehydrogenase / enoyl-CoA hydratase / 3-hydroxybutyryl-CoA epimerase: fadJ; 3-hydroxyacyl-CoA dehydrogenase / enoyl-CoA hydratase / 3-hydroxybutyryl-CoA epimerase / enoyl-CoA isomerase: fadB.
(S)-Methylmalonate semialdehyde <=> Propanoyl-CoA. (S)-Methylmalonate semialdehyde + CoA + NAD+ <=> Propanoyl-CoA + CO2 + NADH + H+ (R00935, EC 1.2.1.27). Catalysed by malonate-semialdehyde dehydrogenase (acetylating) / methylmalonate-semialdehyde dehydrogenase: STMUK_4408.
(S)-Methylmalonate semialdehyde <=> L-3-Aminoisobutanoate. L-3-Aminoisobutanoate + 2-Oxoglutarate <=> (S)-Methylmalonate semialdehyde + L-Glutamate (R04188, EC 2.6.1.22). Catalysed by 4-aminobutyrate aminotransferase / (S)-3-amino-2-methylpropionate transaminase / 5-aminovalerate transaminase: gabT.
(9Z,12Z,15Z)-Octadecatrienoic acid <=> Phosphatidylcholine. Phosphatidylcholine + H2O <=> 1-Acyl-sn-glycero-3-phosphocholine + (9Z,12Z,15Z)-Octadecatrienoic acid (R07859, EC 3.1.1.4). Catalysed by phospholipase A1/A2: pldA (STMUK_3942).
(9Z,12Z,15Z)-Octadecatrienoic acid <=> Phosphatidylcholine. Phosphatidylcholine + H2O <=> 2-Acyl-sn-glycero-3-phosphocholine + (9Z,12Z,15Z)-Octadecatrienoic acid (R07860, EC 3.1.1.32). Catalysed by phospholipase A1/A2: pldA.
D-Phenylalanine <=> Phenylpyruvate. D-Phenylalanine + H2O + Quinone <=> Phenylpyruvate + Ammonia + Hydroquinone (R01374, EC 1.4.5.1). Catalysed by D-amino-acid dehydrogenase: dadA (STMUK_1775).
Phenylacetic acid <=> Phenylacetaldehyde. Phenylacetaldehyde + NAD+ + H2O <=> Phenylacetic acid + NADH + H+ (R02536, EC 1.2.1.39). Catalysed by phenylacetaldehyde dehydrogenase: STMUK_3117.
2,5-Dihydroxybenzoate <=> Maleylpyruvate. 2,5-Dihydroxybenzoate + Oxygen <=> Maleylpyruvate (R02656, EC 1.13.11.4). Catalysed by gentisate 1,2-dioxygenase: STMUK_2208.
3-Fumarylpyruvate <=> Fumarate + Pyruvate. 3-Fumarylpyruvate + H2O <=> Fumarate + Pyruvate (R01085, EC 3.7.1.20). Catalysed by fumarylpyruvate hydrolase: STMUK_2207.
L-Phenylalanine <=> N-Acetyl-L-phenylalanine. Acetyl-CoA + L-Phenylalanine <=> CoA + N-Acetyl-L-phenylalanine (R00693, EC 2.3.1.53). Catalysed by L-phenylalanine/L-methionine N-acetyltransferase: yhhY (STMUK_3531).
L-Phenylalanine <=> 2-Phenylacetamide. L-Phenylalanine + Oxygen <=> 2-Phenylacetamide + CO2 (R00698, EC 1.11.1.21). Catalysed by catalase-peroxidase: katG (STMUK_4092).
4-Hydroxyphenylacetaldehyde <=> 4-Hydroxyphenylacetate. 4-Hydroxyphenylacetaldehyde + NAD+ + H2O <=> 4-Hydroxyphenylacetate + NADH + H+ (R02695, EC 1.2.1.39). Catalysed by phenylacetaldehyde dehydrogenase: STMUK_3117.
4-Hydroxyphenylacetate <=> 3,4-Dihydroxyphenylacetate. 4-Hydroxyphenylacetate + Oxygen + NADH + H+ <=> 3,4-Dihydroxyphenylacetate + NAD+ + H2O (R02698, EC 1.14.14.9). Catalysed by 4-hydroxyphenylacetate 3-monooxygenase: hpaB (STMUK_1068); flavin reductase (NADH): hpaC.
Mandelonitrile <=> Prunasin. Prunasin + H2O <=> Mandelonitrile + D-Glucose (R02558, EC 3.2.1.21). Catalysed by beta-glucosidase: bglX (STMUK_2196).
Prunasin <=> Amygdalin. Prunasin + D-Glucose <=> Amygdalin + H2O (R02985, EC 3.2.1.21). Catalysed by beta-glucosidase: bglX.
Quercetin <=> Isoquercitrin. Isoquercitrin + H2O <=> Quercetin + beta-D-Glucose (R13065, EC 3.2.1.21). Catalysed by beta-glucosidase: bglX.
4-Coumaryl alcohol <=> p-Hydroxyphenyl lignin (R04007, EC 1.11.1.21). Catalysed by catalase-peroxidase: katG.
Coniferyl alcohol <=> Guaiacyl lignin (R02596, EC 1.11.1.21). Catalysed by catalase-peroxidase: katG.
Sinapyl alcohol <=> Syringyl lignin (R03919, EC 1.11.1.21). Catalysed by catalase-peroxidase: katG.
Itaconate <=> Itaconyl-CoA. ATP + Itaconate + CoA <=> ADP + Orthophosphate + Itaconyl-CoA (R02404, EC 6.2.1.5). Catalysed by succinyl-CoA synthetase alpha subunit: sucD; succinyl-CoA synthetase beta subunit: sucC.
Itaconate <=> Itaconyl-CoA. Succinyl-CoA + Itaconate <=> Succinate + Itaconyl-CoA (R02407, EC 2.8.3.-). Catalysed by itaconate CoA-transferase: STMUK_3106.
Glycerone phosphate <=> Methylglyoxal. Glycerone phosphate <=> Methylglyoxal + Orthophosphate (R01016, EC 4.2.3.3). Catalysed by methylglyoxal synthase: mgsA (STMUK_1045).
2-Deoxy-5-keto-D-gluconic acid 6-phosphate <=> 2-Deoxy-5-keto-D-gluconic acid. 2-Deoxy-5-keto-D-gluconic acid + ATP <=> 2-Deoxy-5-keto-D-gluconic acid 6-phosphate + ADP (R05661, EC 2.7.1.92). Catalysed by 5-dehydro-2-deoxygluconokinase: STMUK_4415.
D-Ribulose 5-phosphate <=> D-Ribulose. ATP + D-Ribulose <=> ADP + D-Ribulose 5-phosphate (R01526, EC 2.7.1.16). Catalysed by L-ribulokinase: araB (STMUK_0104).
GTP <=> GMP. GTP + H2O <=> GMP + Diphosphate (R00426, EC 3.6.1.9). Catalysed by nucleoside triphosphate diphosphatase: mazG.
GTP <=> Guanosine 3'-diphosphate 5'-triphosphate. ATP + GTP <=> AMP + Guanosine 3'-diphosphate 5'-triphosphate (R00429, EC 2.7.6.5). Catalysed by GTP pyrophosphokinase: relA (STMUK_2945); GTP diphosphokinase / guanosine-3',5'-bis(diphosphate) 3'-diphosphatase: spoT (STMUK_3728).
Guanosine 3'-diphosphate 5'-triphosphate <=> Guanosine 3',5'-bis(diphosphate). Guanosine 3'-diphosphate 5'-triphosphate + H2O <=> Guanosine 3',5'-bis(diphosphate) + Orthophosphate (R03409, EC 3.6.1.11, 3.6.1.40). Catalysed by exopolyphosphatase / guanosine-5'-triphosphate,3'-diphosphate pyrophosphatase: ppx (STMUK_2534), gppA (STMUK_3900).
Guanosine 3',5'-bis(diphosphate) <=> GDP. Guanosine 3',5'-bis(diphosphate) + H2O <=> GDP + Diphosphate (R00336, EC 3.1.7.2). Catalysed by GTP diphosphokinase / guanosine-3',5'-bis(diphosphate) 3'-diphosphatase: spoT.
GDP <=> GTP. GTP + Pyruvate <=> GDP + Phosphoenolpyruvate (R00430, EC 2.7.1.40). Catalysed by pyruvate kinase: pykF, pykA.
GTP <=> 3',5'-Cyclic GMP. GTP <=> 3',5'-Cyclic GMP + Diphosphate (R00434, EC 4.6.1.1). Catalysed by adenylate cyclase, class 1: cyaA (STMUK_3925).
GMP <=> Guanosine. ATP + Guanosine <=> ADP + GMP (R01228, EC 2.7.1.73). Catalysed by inosine kinase: gsk (STMUK_0498).
Guanine <=> GMP. GMP + Diphosphate <=> Guanine + 5-Phospho-alpha-D-ribose 1-diphosphate (R01229, EC 2.4.2.22, 2.4.2.8). Catalysed by hypoxanthine phosphoribosyltransferase: hpt (STMUK_0172); xanthine phosphoribosyltransferase: gpt (STMUK_0324).
Xanthine <=> Xanthosine 5'-phosphate. Xanthosine 5'-phosphate + Diphosphate <=> Xanthine + 5-Phospho-alpha-D-ribose 1-diphosphate (R02142, EC 2.4.2.22, 2.4.2.8). Catalysed by hypoxanthine phosphoribosyltransferase: hpt; xanthine phosphoribosyltransferase: gpt.
Xanthosine 5'-phosphate <=> Xanthosine. Xanthosine 5'-phosphate + H2O <=> Xanthosine + Orthophosphate (R02719, EC 3.1.3.5). Catalysed by 5'-nucleotidase: nagD; 5'/3'-nucleotidase: surE; 5'-nucleotidase / UDP-sugar diphosphatase: ushA.
Xanthosine <=> Xanthine. Xanthosine + Orthophosphate <=> Xanthine + alpha-D-Ribose 1-phosphate (R02297, EC 2.4.2.1). Catalysed by purine-nucleoside phosphorylase: STMUK_2454; purine-nucleoside phosphorylase: deoD; purine/pyrimidine-nucleoside phosphorylase: yaiE.
dGTP <=> dGMP. dGTP + H2O <=> dGMP + Diphosphate (R01855, EC 3.6.1.-). Catalysed by XTP/dITP diphosphohydrolase: yggV (STMUK_3091).
dGTP <=> Deoxyguanosine. dGTP + H2O <=> Deoxyguanosine + Triphosphate (R01856, EC 3.1.5.1). Catalysed by dGTPase: dgt (STMUK_0210).
Deoxyguanosine <=> dGMP. dGMP + H2O <=> Deoxyguanosine + Orthophosphate (R01968, EC 3.1.3.5, 3.1.3.89). Catalysed by 5'-nucleotidase: nagD; 5'/3'-nucleotidase: surE; 5'-nucleotidase: STMUK_2023; 5'-deoxynucleotidase: STMUK_2362; 5'-nucleotidase / UDP-sugar diphosphatase: ushA.
Deoxyguanosine <=> Guanine. Deoxyguanosine + Orthophosphate <=> Guanine + 2-Deoxy-D-ribose 1-phosphate (R01969, EC 2.4.2.1). Catalysed by purine-nucleoside phosphorylase: STMUK_2454; purine-nucleoside phosphorylase: deoD.
GTP <=> dGTP. GTP + Formate <=> dGTP + CO2 + H2O (R11633, EC 1.1.98.6). Catalysed by ribonucleoside-triphosphate reductase (formate): nrdD (STMUK_4437).
Dihydrofolate <=> Folate. Dihydrofolate + NAD+ <=> Folate + NADH + H+ (R02235, EC 1.5.1.3). Catalysed by dihydrofolate reductase: folA.
Folate <=> Tetrahydrofolate. Tetrahydrofolate + 2 NAD+ <=> Folate + 2 NADH + 2 H+ (R00937, EC 1.5.1.3). Catalysed by dihydrofolate reductase: folA.
Tetrahydrofolate <=> 10-Formyltetrahydrofolate. 10-Formyltetrahydrofolate + H2O <=> Formate + Tetrahydrofolate (R00944, EC 3.5.1.10). Catalysed by formyltetrahydrofolate deformylase: purU (STMUK_1729).
Folinic acid <=> 5,10-Methenyltetrahydrofolate. ATP + Folinic acid + H+ <=> ADP + Orthophosphate + 5,10-Methenyltetrahydrofolate (R02301, EC 6.3.3.2). Catalysed by 5-formyltetrahydrofolate cyclo-ligase: ygfA (STMUK_3049).
Tetrahydrofolate <=> 10-Formyltetrahydrofolate. L-Methionyl-tRNA + 10-Formyltetrahydrofolate <=> Tetrahydrofolate + N-Formylmethionyl-tRNA (R03940, EC 2.1.2.9). Catalysed by methionyl-tRNA formyltransferase: fmt (STMUK_3393).
Tetrahydrofolate <=> 5,10-Methenyltetrahydrofolate. 5'-Phosphoribosylglycinamide + 5,10-Methenyltetrahydrofolate + H2O <=> 5'-Phosphoribosyl-N-formylglycinamide + Tetrahydrofolate (R04326, EC 2.1.2.2). Catalysed by phosphoribosylglycinamide formyltransferase 1: purN.
Folate <=> Tetrahydrofolate. Tetrahydrofolate + 2 NADP+ <=> Folate + 2 NADPH + 2 H+ (R00940, EC 1.5.1.3). Catalysed by dihydrofolate reductase: folA.
Dihydrofolate <=> Folate. Dihydrofolate + NADP+ <=> Folate + NADPH + H+ (R02236, EC 1.5.1.3). Catalysed by dihydrofolate reductase: folA.
Hydrogen sulfide <=> Thiosulfate. Thiosulfate + Menaquinol <=> Sulfite + Hydrogen sulfide + Menaquinone (R10149, EC 1.8.5.5). Catalysed by thiosulfate reductase / polysulfide reductase chain A: phsA (STMUK_2095); thiosulfate reductase electron transport protein: phsB (STMUK_2094); thiosulfate reductase cytochrome b subunit: phsC (STMUK_2093).
Thiosulfate <=> Sulfite. Thiosulfate + Cyanide ion <=> Sulfite + Thiocyanate (R01931, EC 2.8.1.1). Catalysed by thiosulfate/3-mercaptopyruvate sulfurtransferase: sseA; thiosulfate sulfurtransferase: glpE (STMUK_3510); thiosulfate sulfurtransferase: pspE (STMUK_1655).
P1,P4-Bis(5'-adenosyl)tetraphosphate <=> ADP. P1,P4-Bis(5'-adenosyl)tetraphosphate + H2O <=> 2 ADP (R00125, EC 3.6.1.41). Catalysed by bis(5'-nucleosyl)-tetraphosphatase (symmetrical): apaH (STMUK_0089).
AMP <=> Adenine. AMP + H2O <=> Adenine + D-Ribose 5-phosphate (R00182, EC 3.2.2.4). Catalysed by AMP nucleosidase: amn (STMUK_2039); pyrimidine/purine-5'-nucleotide nucleosidase: ygdH (STMUK_2957).
Adenosine <=> Adenine. Adenosine + Orthophosphate <=> Adenine + alpha-D-Ribose 1-phosphate (R01561, EC 2.4.2.1). Catalysed by purine-nucleoside phosphorylase: STMUK_2454; purine-nucleoside phosphorylase: deoD; purine-nucleoside/S-methyl-5'-thioadenosine phosphorylase / adenosine deaminase: yfiH; purine/pyrimidine-nucleoside phosphorylase: yaiE.
AMP <=> Adenine. AMP + Diphosphate <=> Adenine + 5-Phospho-alpha-D-ribose 1-diphosphate (R00190, EC 2.4.2.7). Catalysed by adenine phosphoribosyltransferase: apt (STMUK_0490).
ATP <=> AMP. ATP + H2O <=> AMP + Diphosphate (R00087, EC 3.6.1.9). Catalysed by nucleoside triphosphate diphosphatase: mazG.
ATP <=> 3',5'-Cyclic AMP. ATP <=> 3',5'-Cyclic AMP + Diphosphate (R00089, EC 4.6.1.1). Catalysed by adenylate cyclase, class 1: cyaA.

The pathway described above: Metabolic pathways - Salmonella enterica subsp. enterica serovar Typhimurium UK-1
KEGG pathway sej01100
